MGYG000309618.gff (ParkinsonLab/ChickenGIT_modeling): Exchange and demand reactions
Organism: an organism or community that the file does not name
77 reactions.

Boundary reactions, extracellular space, both ways: Phosphate; Mn2+; Zn2+; Co2+; Ni2+; fe3; Ca2+; Cu2+; Fe2+; Na+; K+; Mg; H+; H2O; NH3; H2S; Cl-; Sulfate; L-Tryptophan; L-Histidine; L-Serine; L-Arginine; L-Glutamine; Chorismate; L-Cysteine; L-Isoleucine; L-Leucine; L-Lysine; L-Methionine; L-Phenylalanine; L-Proline; L-Threonine; L-Tyrosine; L-Valine; PAN; Thiamin; Riboflavin.

Boundary reactions, extracellular space, leaves the system: Cd2+; Puromycin; Hg2+; Pb; CO2; O2; 5-Methylthio-D-ribose; Acetate; Propionate; Urea; (R)-1,2-Propanediol; 1,2-Propanediol; Acetaldehyde; HCN; DMSO; Methyl sulfide; Ethanol; Formaldehyde; D-Glyceraldehyde; H2O2; H2; indol; Molybdate; Nitrous oxide; NO; Propanal; (CH3)3NO; MTTL; Methane; CO; Methanol; N2; hn; n-Butanol; Acetone; 1,3-Propanediol; Pantoate; Pyruvate.

Boundary reactions, cytosol, leaves the system: p-Cresol; Biomass.